One subsystem of filtered-Reactions.tbl (DriesClose/Validation-PaRMMoSaHN), a genome-scale metabolic model of an organism or community that the file does not name: 3 reactions and 3 genes.

1. pyruvate ferredoxin oxidoreductase, EC 1.2.7.1, 1.2.7.2
   CO2 + H+ + Acetyl-CoA + 2 Reducedferredoxin <=> Pyruvate + CoA + 2 Oxidizedferredoxin  (cytosol)
   Genes: BPNJPA_04440

2. PDH2, EC 1.2.7.1, 1.2.7.2
   Pyruvate + 2 H+ + CoA + FMN => CO2 + Acetyl-CoA + FMNH2  (cytosol)
   Genes: BPNJPA_04440

3. 2-oxobutanoate:ferredoxin 2-oxidoreductase (CoA-propionylating), EC 1.2.7.1, 1.2.7.2
   CoA + 2-Oxobutyrate + 2 Oxidizedferredoxin => CO2 + H+ + Propionyl-CoA + 2 Reducedferredoxin  (cytosol)
   Genes: BPNJPA_01530 or BPNJPA_04975

Subsystem: PWY-8189